One subsystem of Lactococcus lactis genome-scale model (opencobra/cobratoolbox), a genome-scale metabolic model of Lactococcus lactis: 7 reactions.

1. unk
   ATP + D-ribose + nicotinamide => ADP + H2O + nicotinamide ribonucleotide  (cytoplasm)

2. ylaE
   ATP + nicotinamide ribonucleotide => diphosphate + NAD(+)  (cytoplasm)

3. ppnK
   ATP + NAD(+) => ADP + NADP(+)  (cytoplasm)

4. unk
   H2O + NADP(+) => NAD(+) + phosphate  (cytoplasm)

5. unk
   H2O + nicotinamide => NH3 + nicotinate  (cytoplasm)

6. unk
   5-phospho-alpha-D-ribose 1-diphosphate + nicotinate => diphosphate + nicotinate ribonucleotide  (cytoplasm)

7. ylaE
   ATP + nicotinate ribonucleotide <=> deamido-NAD(+) + diphosphate  (cytoplasm)

Subsystem: Nicotinate and nicotinamide metabolism